Glycolysis / Gluconeogenesis in Eggerthella lenta DSM 2243
Subsystem of Eggerthella lenta DSM 2243 (maitevs/proyecto_redes), a genome-scale metabolic model of Eggerthella lenta DSM 2243. It holds 12 reactions and 12 genes.
The model file names no subsystems; reactions are grouped by the subsystem or pathway that their identifiers have in BiGG, VMH, KEGG or MetaCyc, so a group may be only a fragment of its pathway.

1. Enolase (ENO), EC 4.2.1.11
   D-Glycerate 2-phosphate <=> H2O + Phosphoenolpyruvate  (cytosol)
   Genes: 479437_5_2869_3_peg

2. Pyruvate Kinase (PYK), EC 2.7.1.40
   ADP + H+ + Phosphoenolpyruvate => ATP-energy + Pyruvate  (cytosol)
   Genes: 479437_5_1147_36_peg

3. Phosphoglycerate Kinase (PGK), EC 2.7.2.3
   3-Phospho-D-glycerate + ATP-energy <=> 3-Phospho-D-glyceroyl phosphate + ADP  (cytosol)
   Genes: 479437_5_1832_30_peg

4. Acylphosphatase (ACYP), EC 3.6.1.7
   3-Phospho-D-glyceroyl phosphate + H2O => 3-Phospho-D-glycerate + H+ + phosphate  (cytosol)
   Genes: g_1738_peg_418

5. Phosphoglycerate Mutase (PGM), EC 5.4.2.1, 5.4.2.11, 5.4.2.12
   D-Glycerate 2-phosphate <=> 3-Phospho-D-glycerate  (cytosol)
   Genes: 479437_5_1830_34_peg

6. L-Lactate Dehydrogenase (LDH_L), EC 1.1.1.27
   L-lactate + NAD+ <=> H+ + NADH + Pyruvate  (cytosol)

7. Fructose-Bisphosphate Aldolase (FBA), EC 4.1.2.13
   D-Fructose 1,6-bisphosphate <=> Dihydroxyacetone phosphate + Glyceraldehyde 3-phosphate  (cytosol)
   Genes: 479437_5_3066_6_peg

8. Triose-Phosphate Isomerase (TPI), EC 5.3.1.1
   Dihydroxyacetone phosphate <=> Glyceraldehyde 3-phosphate  (cytosol)
   Genes: 479437_5_1831_45_peg

9. Fructose-Bisphosphatase (FBP), EC 3.1.3.11
   D-Fructose 1,6-bisphosphate + H2O => D-Fructose 6-phosphate + phosphate  (cytosol)
   Genes: 479437_5_1526_9_peg

10. Beta-D-Glucose 6-phosphate ketol-isomerase (G6PI3), EC 5.3.1.9
   Beta-D-glucose-6-Phosphate <=> D-Fructose 6-phosphate  (cytosol)
   Genes: g_1738_peg_855

11. Glucose-6-Phosphate Isomerase (PGI), EC 5.3.1.9
   D-Glucose 6-phosphate <=> D-Fructose 6-phosphate  (cytosol)
   Genes: 479437_5_148_27_peg

12. Pyruvate dehydrogenase (dihydrolipoamide dehydrogenase) (PDHc)
   Dihydrolipoamide + NAD+ => H+ + Lipoamide + NADH  (cytosol)
   Genes: g_1738_peg_826 or g_1738_peg_619

Genes: 479437_5_2869_3_peg, 479437_5_3066_6_peg, 479437_5_1526_9_peg, g_1738_peg_855, 479437_5_148_27_peg, 479437_5_1832_30_peg, 479437_5_1830_34_peg, 479437_5_1831_45_peg, g_1738_peg_418, g_1738_peg_826, g_1738_peg_619, 479437_5_1147_36_peg